One subsystem of Lactobacillus murinus strain UBA3411 (Tjmoutinho/Lactobacillus), a genome-scale metabolic model of Ligilactobacillus murinus: 12 reactions and 15 genes.
The model file names no subsystems; reactions are grouped by the subsystem or pathway that their identifiers have in BiGG, VMH, KEGG or MetaCyc, so a group may be only a fragment of its pathway.

- ATP + D-Ribose <=> ADP + H+ + ribose-5-phosphate in the cytosol. ATP:D-ribose 5-phosphotransferase (EC 2.7.1.15), encoded by 1622_._17_._peg_._298 or 1622_._17_._peg_._604.
- ATP + ribose-5-phosphate <=> AMP + H+ + PRPP in the cytosol. ATP:D-ribose-5-phosphate diphosphotransferase (EC 2.7.6.1), encoded by 1622_._17_._peg_._21 or 1622_._17_._peg_._403.
- Ribose 1-phosphate <=> ribose-5-phosphate in the cytosol. D-Ribose 1,5-phosphomutase (EC 5.4.2.2, 5.4.2.7), encoded by 1622_._17_._peg_._806 or 1622_._17_._peg_._284.
- ATP + Glycerate <=> ADP + H+ + 2-Phospho-D-glycerate in the cytosol. ATP:(R)-glycerate 2-phosphotransferase (EC 2.7.1.-, 2.7.1.165, 2.7.1.31), encoded by 1622_._17_._peg_._1319 or 1622_._17_._peg_._624.
- deoxyribose-1-phosphate <=> deoxyribose-5-phosphate in the cytosol. 2-Deoxy-D-ribose 1-phosphate 1,5-phosphomutase (EC 5.4.2.7), encoded by 1622_._17_._peg_._806.
- deoxyribose-5-phosphate <=> Acetaldehyde + Glyceraldehyde3-phosphate in the cytosol. 2-deoxy-D-ribose-5-phosphate acetaldehyde-lyase (D-glyceraldehyde-3-phosphate-forming) (EC 4.1.2.4), encoded by 1622_._17_._peg_._805.
- ADP + H+ + deoxyribose-5-phosphate <=> ATP + Thyminose in the cytosol. Deoxyribokinase (EC 2.7.1.15), encoded by 1622_._17_._peg_._298 or 1622_._17_._peg_._604.
- NADP + beta-D-Glucose 6-phosphate <=> NADPH + H+ + 6-phospho-D-glucono-1-5-lactone in the cytosol. beta-D-Glucose-6-phosphate:NADP+ 1-oxoreductase (EC 1.1.1.49), encoded by 1622_._17_._peg_._1414.
- H2O + 6-phospho-D-glucono-1-5-lactone => H+ + 6-Phospho-D-gluconate in the cytosol. 6-Phospho-D-glucono-1,5-lactone lactonohydrolase (EC 3.1.1.31), encoded by 1622_._17_._peg_._476.
- NADP + 6-Phospho-D-gluconate => NADPH + CO2 + D-Ribulose5-phosphate in the cytosol. 6-Phospho-D-gluconate:NADP+ 2-oxidoreductase (decarboxylating) (EC 1.1.1.351, 1.1.1.44), encoded by 1622_._17_._peg_._164.
- D-Ribulose5-phosphate <=> D-Xylulose5-phosphate in the cytosol. D-Ribulose-5-phosphate 3-epimerase (EC 5.1.3.1), encoded by 1622_._17_._peg_._1030.
- Phosphate + D-Xylulose5-phosphate => H2O + Glyceraldehyde3-phosphate + Acetylphosphate in the cytosol. D-Xylulose 5-phosphate D-glyceraldehyde-3-phosphate-lyase (adding phosphate; acetyl-phosphate-forming) (EC 4.1.2.22, 4.1.2.9), encoded by 1622_._17_._peg_._1792 or 1622_._17_._peg_._441.

Genes: 1622_._17_._peg_._298, 1622_._17_._peg_._604, 1622_._17_._peg_._1030, 1622_._17_._peg_._1319, 1622_._17_._peg_._624, 1622_._17_._peg_._476, 1622_._17_._peg_._806, 1622_._17_._peg_._805, 1622_._17_._peg_._21, 1622_._17_._peg_._403, 1622_._17_._peg_._164, 1622_._17_._peg_._1792, 1622_._17_._peg_._441, 1622_._17_._peg_._1414, 1622_._17_._peg_._284

Subsystem: Pentose phosphate pathway